One subsystem of Model exported by TranSyT software (ecunha1996/transyt_paper), a genome-scale metabolic model of an organism or community that the file does not name: 3319 reactions and 151 genes (part 2 of 20).
The model file names no subsystems; reactions are grouped by the subsystem or pathway that their identifiers have in BiGG, VMH, KEGG or MetaCyc, so a group may be only a fragment of its pathway.

237. TZ3100215
   H2O [internal] + Zn(II) [internal] + Adenosine 5'-triphosphate [internal] + co(ii) [external] => adenosine 5'-diphosphate [internal] + Phosphoric acid [internal] + co(ii) [internal] + Zn(II) [external]
   Genes: OSTLU_611 or OSTLU_43082 or OSTLU_203 or OSTLU_13063 or OSTLU_1206

238. TZ3101372
   H2O [internal] + Adenosine 5'-triphosphate [internal] + co(ii) [internal] + H+ [external] => H+ [internal] + co(ii) [external] + adenosine 5'-diphosphate [internal] + Phosphoric acid [internal]
   Genes: OSTLU_43082 or OSTLU_1206

239. TZ3101387
   H2O [internal] + Ni2+ [internal] + Adenosine 5'-triphosphate [internal] + co(ii) [external] => Ni2+ [external] + adenosine 5'-diphosphate [internal] + Phosphoric acid [internal] + co(ii) [internal]
   Genes: OSTLU_611 or OSTLU_43082 or OSTLU_1206

240. TZ3101389
   H2O [internal] + Pb [external] + Adenosine 5'-triphosphate [internal] + co(ii) [internal] => co(ii) [external] + adenosine 5'-diphosphate [internal] + Phosphoric acid [internal] + Pb [internal]
   Genes: OSTLU_611 or OSTLU_43082 or OSTLU_1206

241. TZ3101385
   H2O [internal] + Adenosine 5'-triphosphate [internal] + H+ [internal] + co(ii) [external] => adenosine 5'-diphosphate [internal] + Phosphoric acid [internal] + co(ii) [internal] + H+ [external]
   Genes: OSTLU_611 or OSTLU_43082 or OSTLU_1206

242. TZ3100006
   H2O [internal] + Adenosine 5'-triphosphate [internal] + co(ii) [internal] + calcium cation [external] => co(ii) [external] + adenosine 5'-diphosphate [internal] + Phosphoric acid [internal] + calcium cation [internal]
   Genes: OSTLU_43082 or OSTLU_1206

243. TZ3101375
   H2O [internal] + Cadmium [external] + Adenosine 5'-triphosphate [internal] + calcium cation [internal] => adenosine 5'-diphosphate [internal] + Phosphoric acid [internal] + calcium cation [external] + Cadmium [internal]
   Genes: OSTLU_48492 or OSTLU_29095 or OSTLU_14777 or OSTLU_40728 or OSTLU_164

244. TZ3101377
   H2O [internal] + Mn2 [internal] + Adenosine 5'-triphosphate [internal] + calcium cation [external] => adenosine 5'-diphosphate [internal] + Phosphoric acid [internal] + Mn2 [external] + calcium cation [internal]
   Genes: OSTLU_48492 or OSTLU_29095 or OSTLU_14777 or OSTLU_40728 or OSTLU_164

245. TZ3100028
   H2O [internal] + Adenosine 5'-triphosphate [internal] + Mn2 [external] + calcium cation [internal] => Mn2 [internal] + adenosine 5'-diphosphate [internal] + Phosphoric acid [internal] + calcium cation [external]
   Genes: OSTLU_48492 or OSTLU_29095 or OSTLU_14777 or OSTLU_40728

246. TZ3100007
   H2O [internal] + Adenosine 5'-triphosphate [internal] + calcium cation [external] + Cadmium [internal] => Cadmium [external] + adenosine 5'-diphosphate [internal] + Phosphoric acid [internal] + calcium cation [internal]
   Genes: OSTLU_43082 or OSTLU_1206

247. TZ3100029
   H2O [internal] + Adenosine 5'-triphosphate [internal] + calcium cation [internal] + H+ [external] => H+ [internal] + adenosine 5'-diphosphate [internal] + Phosphoric acid [internal] + calcium cation [external]
   Genes: OSTLU_29095 or OSTLU_14777 or OSTLU_40728 or OSTLU_164

248. TZ3100001
   H2O [internal] + Adenosine 5'-triphosphate [internal] + H+ [internal] + calcium cation [external] => adenosine 5'-diphosphate [internal] + Phosphoric acid [internal] + calcium cation [internal] + H+ [external]
   Genes: OSTLU_48492 or OSTLU_29095 or OSTLU_14777 or OSTLU_40728 or OSTLU_164

249. TZ3100012
   H2O [internal] + Adenosine 5'-triphosphate [internal] + Cu2 [external] + calcium cation [internal] => adenosine 5'-diphosphate [internal] + Cu2 [internal] + Phosphoric acid [internal] + calcium cation [external]
   Genes: OSTLU_43082 or OSTLU_1206

250. TZ3101469
   H2O [internal] + Adenosine 5'-triphosphate [internal] + Cu2 [internal] + mercuric ion [external] => adenosine 5'-diphosphate [internal] + Phosphoric acid [internal] + Cu2 [external] + mercuric ion [internal]
   Genes: OSTLU_611 or OSTLU_43082 or OSTLU_203 or OSTLU_13063 or OSTLU_1206

251. TZ3100014
   H2O [internal] + Adenosine 5'-triphosphate [internal] + Cadmium [internal] + Cu2 [external] => Cadmium [external] + adenosine 5'-diphosphate [internal] + Cu2 [internal] + Phosphoric acid [internal]
   Genes: OSTLU_43082 or OSTLU_1206

252. TZ3101466
   H2O [internal] + Cadmium [external] + Adenosine 5'-triphosphate [internal] + Cu2 [internal] => adenosine 5'-diphosphate [internal] + Phosphoric acid [internal] + Cadmium [internal] + Cu2 [external]
   Genes: OSTLU_611 or OSTLU_43082 or OSTLU_203 or OSTLU_13063 or OSTLU_1206

253. TZ3101465
   H2O [internal] + Adenosine 5'-triphosphate [internal] + Cu2 [external] + Pb [internal] => Pb [external] + Cu2 [internal] + adenosine 5'-diphosphate [internal] + Phosphoric acid [internal]
   Genes: OSTLU_611 or OSTLU_43082 or OSTLU_203 or OSTLU_13063 or OSTLU_1206

254. TZ3101461
   H2O [internal] + Ni2+ [external] + Adenosine 5'-triphosphate [internal] + Cu2 [internal] => Ni2+ [internal] + adenosine 5'-diphosphate [internal] + Phosphoric acid [internal] + Cu2 [external]
   Genes: OSTLU_611 or OSTLU_43082 or OSTLU_203 or OSTLU_13063 or OSTLU_1206

255. TO0000058
   Cu2 [external] => Cu2 [internal]
   Genes: OSTLU_38010 or OSTLU_26149 or OSTLU_6010

256. TZ3101462
   H2O [internal] + Adenosine 5'-triphosphate [internal] + co(ii) [external] + Cu2 [internal] => adenosine 5'-diphosphate [internal] + Phosphoric acid [internal] + co(ii) [internal] + Cu2 [external]
   Genes: OSTLU_611 or OSTLU_43082 or OSTLU_203 or OSTLU_13063 or OSTLU_1206

257. TR0000058
   Cu2 [internal] <=> Cu2 [external]
   Genes: OSTLU_28169 or OSTLU_48839 or OSTLU_119566 or OSTLU_7001 or OSTLU_31330

258. TZ3100218
   H2O [internal] + Adenosine 5'-triphosphate [internal] + H+ [internal] + Cu2 [external] => adenosine 5'-diphosphate [internal] + Cu2 [internal] + Phosphoric acid [internal] + H+ [external]
   Genes: OSTLU_203 or OSTLU_13063 or OSTLU_1206

259. TZ3101544
   H2O [internal] + ferrous ion [external] + Adenosine 5'-triphosphate [internal] + Cu2 [internal] => adenosine 5'-diphosphate [internal] + Phosphoric acid [internal] + Cu2 [external] + ferrous ion [internal]
   Genes: OSTLU_611 or OSTLU_203 or OSTLU_13063 or OSTLU_1206

260. TZ3100060
   H2O [internal] + Adenosine 5'-triphosphate [internal] + H+ [external] + ferrous ion [internal] => ferrous ion [external] + H+ [internal] + adenosine 5'-diphosphate [internal] + Phosphoric acid [internal]
   Genes: OSTLU_43082 or OSTLU_1206

261. TO3000349
   H2O [internal] + ferrous ion [external] + Adenosine 5'-triphosphate [internal] => adenosine 5'-diphosphate [internal] + Phosphoric acid [internal] + ferrous ion [internal]
   Genes: OSTLU_50812 or OSTLU_13171 or OSTLU_28662

262. TR0000021
   ferrous ion [internal] <=> ferrous ion [external]
   Genes: OSTLU_28169 or OSTLU_48839 or OSTLU_119566 or OSTLU_7001 or OSTLU_31330

263. TZ3101496
   H2O [internal] + ferrous ion [external] + Adenosine 5'-triphosphate [internal] + Silver [internal] => Silver [external] + adenosine 5'-diphosphate [internal] + Phosphoric acid [internal] + ferrous ion [internal]
   Genes: OSTLU_611 or OSTLU_203 or OSTLU_13063

264. TR0004100
   Silver [internal] <=> Silver [external]
   Genes: OSTLU_28169 or OSTLU_48839 or OSTLU_119566 or OSTLU_7001 or OSTLU_31330

265. TO0004100
   Silver [external] => Silver [internal]
   Genes: OSTLU_26149

266. TZ3101498
   H2O [internal] + Adenosine 5'-triphosphate [internal] + Silver [internal] + H+ [external] => H+ [internal] + Silver [external] + adenosine 5'-diphosphate [internal] + Phosphoric acid [internal]
   Genes: OSTLU_611 or OSTLU_43082 or OSTLU_13063

267. TZ3107043
   H2O [internal] + Cadmium [external] + Adenosine 5'-triphosphate [internal] + Silver [internal] => Silver [external] + adenosine 5'-diphosphate [internal] + Phosphoric acid [internal] + Cadmium [internal]
   Genes: OSTLU_43082 or OSTLU_1206

268. TZ3100008
   H2O [internal] + Adenosine 5'-triphosphate [internal] + co(ii) [external] + Cadmium [internal] => Cadmium [external] + adenosine 5'-diphosphate [internal] + Phosphoric acid [internal] + co(ii) [internal]
   Genes: OSTLU_611 or OSTLU_43082 or OSTLU_203 or OSTLU_13063 or OSTLU_1206

269. TZ3100011
   H2O [internal] + Cadmium [external] + Adenosine 5'-triphosphate [internal] + co(ii) [internal] => co(ii) [external] + adenosine 5'-diphosphate [internal] + Phosphoric acid [internal] + Cadmium [internal]
   Genes: OSTLU_611 or OSTLU_43082 or OSTLU_203 or OSTLU_13063 or OSTLU_1206

270. TO0000149
   co(ii) [external] => co(ii) [internal]
   Genes: OSTLU_26149

271. TZ3101464
   H2O [internal] + Ni2+ [external] + Adenosine 5'-triphosphate [internal] + co(ii) [internal] => Ni2+ [internal] + co(ii) [external] + adenosine 5'-diphosphate [internal] + Phosphoric acid [internal]
   Genes: OSTLU_611 or OSTLU_43082 or OSTLU_203 or OSTLU_13063 or OSTLU_1206

272. TZ3101467
   H2O [internal] + Adenosine 5'-triphosphate [internal] + co(ii) [external] + Pb [internal] => Pb [external] + adenosine 5'-diphosphate [internal] + Phosphoric acid [internal] + co(ii) [internal]
   Genes: OSTLU_611 or OSTLU_43082 or OSTLU_203 or OSTLU_13063 or OSTLU_1206

273. TZ3101391
   H2O [internal] + Adenosine 5'-triphosphate [internal] + co(ii) [internal] + mercuric ion [external] => co(ii) [external] + adenosine 5'-diphosphate [internal] + Phosphoric acid [internal] + mercuric ion [internal]
   Genes: OSTLU_611 or OSTLU_43082 or OSTLU_1206

274. TZ3101468
   H2O [internal] + Adenosine 5'-triphosphate [internal] + co(ii) [external] + mercuric ion [internal] => adenosine 5'-diphosphate [internal] + Phosphoric acid [internal] + co(ii) [internal] + mercuric ion [external]
   Genes: OSTLU_611 or OSTLU_43082 or OSTLU_203 or OSTLU_13063 or OSTLU_1206

275. TI2000149
   co(ii) [internal] + H+ [external] => H+ [internal] + co(ii) [external]
   Genes: OSTLU_33926

276. TR0000149
   co(ii) [internal] <=> co(ii) [external]
   Genes: OSTLU_28169 or OSTLU_48839 or OSTLU_119566 or OSTLU_7001 or OSTLU_31330

277. TZ2900073
   K+ [external] + co(ii) [internal] + H+ [external] => K+ [internal] + H+ [internal] + co(ii) [external]
   Genes: OSTLU_33926

278. TI3000017
   H2O [internal] + Adenosine 5'-triphosphate [internal] + co(ii) [internal] => co(ii) [external] + adenosine 5'-diphosphate [internal] + Phosphoric acid [internal]
   Genes: OSTLU_50812 or OSTLU_13171 or OSTLU_28662

279. TZ3101378
   H2O [internal] + Adenosine 5'-triphosphate [internal] + H+ [internal] + mercuric ion [external] => adenosine 5'-diphosphate [internal] + Phosphoric acid [internal] + mercuric ion [internal] + H+ [external]
   Genes: OSTLU_611 or OSTLU_43082 or OSTLU_1206

280. TZ3101380
   H2O [internal] + Pb [external] + Adenosine 5'-triphosphate [internal] + mercuric ion [internal] => adenosine 5'-diphosphate [internal] + Phosphoric acid [internal] + Pb [internal] + mercuric ion [external]
   Genes: OSTLU_611 or OSTLU_43082 or OSTLU_1206

281. TZ3101381
   H2O [internal] + Ni2+ [internal] + Adenosine 5'-triphosphate [internal] + mercuric ion [external] => Ni2+ [external] + adenosine 5'-diphosphate [internal] + Phosphoric acid [internal] + mercuric ion [internal]
   Genes: OSTLU_611 or OSTLU_43082 or OSTLU_1206

282. TR0000531
   mercuric ion [internal] <=> mercuric ion [external]
   Genes: OSTLU_28169 or OSTLU_48839 or OSTLU_119566 or OSTLU_7001 or OSTLU_31330

283. TZ3101455
   H2O [internal] + Adenosine 5'-triphosphate [internal] + Pb [internal] + mercuric ion [external] => Pb [external] + adenosine 5'-diphosphate [internal] + Phosphoric acid [internal] + mercuric ion [internal]
   Genes: OSTLU_611 or OSTLU_43082 or OSTLU_203 or OSTLU_13063 or OSTLU_1206

284. TZ3101470
   H2O [internal] + Cadmium [external] + Adenosine 5'-triphosphate [internal] + mercuric ion [internal] => adenosine 5'-diphosphate [internal] + Phosphoric acid [internal] + Cadmium [internal] + mercuric ion [external]
   Genes: OSTLU_611 or OSTLU_43082 or OSTLU_203 or OSTLU_13063 or OSTLU_1206

285. TZ3101394
   H2O [internal] + Adenosine 5'-triphosphate [internal] + Cadmium [internal] + mercuric ion [external] => Cadmium [external] + adenosine 5'-diphosphate [internal] + Phosphoric acid [internal] + mercuric ion [internal]
   Genes: OSTLU_611 or OSTLU_43082 or OSTLU_1206

286. TZ3101457
   H2O [internal] + Ni2+ [external] + Adenosine 5'-triphosphate [internal] + mercuric ion [internal] => Ni2+ [internal] + adenosine 5'-diphosphate [internal] + Phosphoric acid [internal] + mercuric ion [external]
   Genes: OSTLU_611 or OSTLU_43082 or OSTLU_203 or OSTLU_13063 or OSTLU_1206

287. TO0000531
   mercuric ion [external] => mercuric ion [internal]
   Genes: OSTLU_26149

288. TI3000006
   H2O [internal] + Adenosine 5'-triphosphate [internal] + mercuric ion [internal] => adenosine 5'-diphosphate [internal] + Phosphoric acid [internal] + mercuric ion [external]
   Genes: OSTLU_35503

289. TZ3101388
   Ni2+ [internal] + H2O [internal] + Adenosine 5'-triphosphate [internal] + H+ [external] => Ni2+ [external] + H+ [internal] + adenosine 5'-diphosphate [internal] + Phosphoric acid [internal]
   Genes: OSTLU_611 or OSTLU_43082 or OSTLU_1206

290. TZ3101458
   H2O [internal] + Ni2+ [external] + Adenosine 5'-triphosphate [internal] + Pb [internal] => Ni2+ [internal] + Pb [external] + adenosine 5'-diphosphate [internal] + Phosphoric acid [internal]
   Genes: OSTLU_611 or OSTLU_43082 or OSTLU_203 or OSTLU_13063 or OSTLU_1206

291. TZ3101382
   Ni2+ [internal] + H2O [internal] + Pb [external] + Adenosine 5'-triphosphate [internal] => Ni2+ [external] + adenosine 5'-diphosphate [internal] + Phosphoric acid [internal] + Pb [internal]
   Genes: OSTLU_611 or OSTLU_43082 or OSTLU_1206

292. TI2004097
   H+ [external] + Pb [internal] => Pb [external] + H+ [internal]
   Genes: OSTLU_611 or OSTLU_43082 or OSTLU_203 or OSTLU_13063 or OSTLU_1206

293. TR0004097
   Pb [internal] <=> Pb [external]
   Genes: OSTLU_28169 or OSTLU_48839 or OSTLU_119566 or OSTLU_7001 or OSTLU_31330

294. TZ3101390
   H2O [internal] + Pb [external] + Adenosine 5'-triphosphate [internal] + H+ [internal] => adenosine 5'-diphosphate [internal] + Phosphoric acid [internal] + H+ [external] + Pb [internal]
   Genes: OSTLU_611 or OSTLU_43082 or OSTLU_1206

295. TZ3101454
   H2O [internal] + Cadmium [external] + Adenosine 5'-triphosphate [internal] + Pb [internal] => Pb [external] + adenosine 5'-diphosphate [internal] + Phosphoric acid [internal] + Cadmium [internal]
   Genes: OSTLU_611 or OSTLU_43082 or OSTLU_203 or OSTLU_13063 or OSTLU_1206

296. TR0001012
   Cadmium [internal] <=> Cadmium [external]
   Genes: OSTLU_28169 or OSTLU_48839 or OSTLU_119566 or OSTLU_7001 or OSTLU_31330

297. TZ3101376
   H2O [internal] + Mn2 [internal] + Cadmium [external] + Adenosine 5'-triphosphate [internal] => adenosine 5'-diphosphate [internal] + Phosphoric acid [internal] + Cadmium [internal] + Mn2 [external]
   Genes: OSTLU_48492 or OSTLU_29095 or OSTLU_14777 or OSTLU_40728 or OSTLU_164

298. TZ3101459
   H2O [internal] + Ni2+ [external] + Adenosine 5'-triphosphate [internal] + Cadmium [internal] => Ni2+ [internal] + Cadmium [external] + adenosine 5'-diphosphate [internal] + Phosphoric acid [internal]
   Genes: OSTLU_611 or OSTLU_43082 or OSTLU_203 or OSTLU_13063 or OSTLU_1206

299. TZ3100000
   H2O [internal] + Cadmium [external] + Adenosine 5'-triphosphate [internal] + H+ [internal] => adenosine 5'-diphosphate [internal] + Phosphoric acid [internal] + Cadmium [internal] + H+ [external]
   Genes: OSTLU_611 or OSTLU_43082 or OSTLU_203 or OSTLU_13063 or OSTLU_1206

300. TZ3100061
   H2O [internal] + Adenosine 5'-triphosphate [internal] + Cadmium [internal] + H+ [external] => Cadmium [external] + H+ [internal] + adenosine 5'-diphosphate [internal] + Phosphoric acid [internal]
   Genes: OSTLU_43082 or OSTLU_203 or OSTLU_1206

301. TZ3101392
   H2O [internal] + Ni2+ [internal] + Cadmium [external] + Adenosine 5'-triphosphate [internal] => Ni2+ [external] + adenosine 5'-diphosphate [internal] + Phosphoric acid [internal] + Cadmium [internal]
   Genes: OSTLU_611 or OSTLU_43082 or OSTLU_1206

302. TI3000015
   H2O [internal] + Adenosine 5'-triphosphate [internal] + Cadmium [internal] => Cadmium [external] + adenosine 5'-diphosphate [internal] + Phosphoric acid [internal]
   Genes: OSTLU_1441 or OSTLU_611 or OSTLU_35308 or OSTLU_43082 or OSTLU_35503 or OSTLU_992 or OSTLU_203 or OSTLU_38326 or OSTLU_1206

303. TO0001012
   Cadmium [external] => Cadmium [internal]
   Genes: OSTLU_26149

304. TI2001012
   Cadmium [internal] + H+ [external] => Cadmium [external] + H+ [internal]
   Genes: OSTLU_611 or OSTLU_43082 or OSTLU_203 or OSTLU_13063 or OSTLU_1206

305. TZ3100216
   H2O [internal] + Zn(II) [internal] + Cadmium [external] + Adenosine 5'-triphosphate [internal] => adenosine 5'-diphosphate [internal] + Phosphoric acid [internal] + Cadmium [internal] + Zn(II) [external]
   Genes: OSTLU_611 or OSTLU_43082 or OSTLU_203 or OSTLU_13063 or OSTLU_1206

306. TR0000244
   Ni2+ [internal] <=> Ni2+ [external]
   Genes: OSTLU_28169 or OSTLU_48839 or OSTLU_119566 or OSTLU_7001 or OSTLU_31330

307. TO0000244
   Ni2+ [external] => Ni2+ [internal]
   Genes: OSTLU_26149

308. TI3000035
   Ni2+ [internal] + H2O [internal] + Adenosine 5'-triphosphate [internal] => Ni2+ [external] + adenosine 5'-diphosphate [internal] + Phosphoric acid [internal]
   Genes: OSTLU_50812 or OSTLU_13171 or OSTLU_28662

309. TO0000030
   Mn2 [external] => Mn2 [internal]
   Genes: OSTLU_26149

310. TZ3100017
   H2O [internal] + Mn2 [internal] + Adenosine 5'-triphosphate [internal] + H+ [external] => H+ [internal] + adenosine 5'-diphosphate [internal] + Phosphoric acid [internal] + Mn2 [external]
   Genes: OSTLU_516 or OSTLU_199

311. TO3001153
   H2O [internal] + Adenosine 5'-triphosphate [internal] + Mn2 [external] => Mn2 [internal] + adenosine 5'-diphosphate [internal] + Phosphoric acid [internal]
   Genes: OSTLU_29095 or OSTLU_14777

312. TZ2900013
   Mn2 [internal] + K+ [external] + H+ [external] => K+ [internal] + H+ [internal] + Mn2 [external]
   Genes: OSTLU_33926

313. TR0000030
   Mn2 [internal] <=> Mn2 [external]
   Genes: OSTLU_28169 or OSTLU_48839 or OSTLU_119566 or OSTLU_7001 or OSTLU_31330

314. TZ3100213
   H2O [internal] + Adenosine 5'-triphosphate [internal] + H+ [internal] + Mn2 [external] => Mn2 [internal] + adenosine 5'-diphosphate [internal] + Phosphoric acid [internal] + H+ [external]
   Genes: OSTLU_516 or OSTLU_199

315. TI2000030
   Mn2 [internal] + H+ [external] => H+ [internal] + Mn2 [external]
   Genes: OSTLU_33926 or OSTLU_29095 or OSTLU_14777 or OSTLU_40728

316. TI3000027
   H2O [internal] + Mn2 [internal] + Adenosine 5'-triphosphate [internal] => adenosine 5'-diphosphate [internal] + Phosphoric acid [internal] + Mn2 [external]
   Genes: OSTLU_48492 or OSTLU_29095 or OSTLU_14777 or OSTLU_40728 or OSTLU_164

317. TO0004097
   Pb [external] => Pb [internal]
   Genes: OSTLU_26149

318. TZ3101541
   H2O [internal] + Adenosine 5'-triphosphate [internal] + Pb [internal] + H+ [external] => Pb [external] + H+ [internal] + adenosine 5'-diphosphate [internal] + Phosphoric acid [internal]
   Genes: OSTLU_43082 or OSTLU_1206

319. TZ3101543
   H2O [internal] + ferrous ion [external] + Adenosine 5'-triphosphate [internal] + Pb [internal] => Pb [external] + adenosine 5'-diphosphate [internal] + Phosphoric acid [internal] + ferrous ion [internal]
   Genes: OSTLU_611 or OSTLU_203 or OSTLU_13063 or OSTLU_1206

320. TI3000040
   H2O [internal] + Adenosine 5'-triphosphate [internal] + ferrous ion [internal] => ferrous ion [external] + adenosine 5'-diphosphate [internal] + Phosphoric acid [internal]
   Genes: OSTLU_50812 or OSTLU_13171 or OSTLU_49993 or OSTLU_28662

321. TO0000021
   ferrous ion [external] => ferrous ion [internal]
   Genes: OSTLU_26149 or OSTLU_15926

322. TI3000043
   H2O [internal] + Adenosine 5'-triphosphate [internal] + Pb [internal] => Pb [external] + adenosine 5'-diphosphate [internal] + Phosphoric acid [internal]
   Genes: OSTLU_1441 or OSTLU_35308 or OSTLU_992 or OSTLU_38326

323. TI3000016
   H2O [internal] + Adenosine 5'-triphosphate [internal] + Cu2 [internal] => adenosine 5'-diphosphate [internal] + Phosphoric acid [internal] + Cu2 [external]
   Genes: OSTLU_611 or OSTLU_43082 or OSTLU_203 or OSTLU_13063 or OSTLU_1206

324. TO0000063
   calcium cation [external] => calcium cation [internal]
   Genes: OSTLU_45407 or OSTLU_119554 or OSTLU_26149

325. TZ2900001
   Na [external] + calcium cation [internal] <=> Na [internal] + calcium cation [external]
   Genes: OSTLU_2890 or OSTLU_1885

326. TO3000753
   OH- [external] + Adenosine 5'-triphosphate [external] + calcium cation [external] => adenosine 5'-diphosphate [external] + Phosphoric acid [external] + calcium cation [internal] + H+ [external]
   Genes: OSTLU_43082 or OSTLU_48492 or OSTLU_29095 or OSTLU_14777 or OSTLU_40728 or OSTLU_164 or OSTLU_1206

327. TZ2900000
   calcium cation [internal] + H+ [external] <=> H+ [internal] + calcium cation [external]
   Genes: OSTLU_2890 or OSTLU_1885

328. TZ2900014
   H+ [internal] + calcium cation [external] => calcium cation [internal] + H+ [external]
   Genes: OSTLU_15159 or OSTLU_7690

329. TZ2900010
   calcium cation [internal] + H+ [external] => H+ [internal] + calcium cation [external]
   Genes: OSTLU_29095 or OSTLU_14777 or OSTLU_40728

330. TR0000063
   calcium cation [external] <=> calcium cation [internal]
   Genes: OSTLU_28169 or OSTLU_48839 or OSTLU_119566 or OSTLU_46801 or OSTLU_7001 or OSTLU_31330

331. TI3002452
   OH- [external] + Adenosine 5'-triphosphate [external] + calcium cation [internal] => adenosine 5'-diphosphate [external] + calcium cation [external] + Phosphoric acid [external] + H+ [external]
   Genes: OSTLU_14777 or OSTLU_40728 or OSTLU_164

332. TI3000014
   H2O [internal] + Adenosine 5'-triphosphate [internal] + calcium cation [internal] => adenosine 5'-diphosphate [internal] + Phosphoric acid [internal] + calcium cation [external]
   Genes: OSTLU_516 or OSTLU_48492 or OSTLU_29095 or OSTLU_14777 or OSTLU_40728 or OSTLU_164 or OSTLU_199

333. TZ3101374
   H2O [internal] + Na [internal] + Adenosine 5'-triphosphate [internal] + H+ [external] => Na [external] + H+ [internal] + adenosine 5'-diphosphate [internal] + Phosphoric acid [internal]
   Genes: OSTLU_48492 or OSTLU_14777

334. TO1101445
   angiotensin ii [external] + Na [external] => Na [internal] + angiotensin ii [internal]
   Genes: OSTLU_119678

335. TI1100108
   Na [internal] + d-galactose [internal] => Na [external] + d-galactose [external]
   Genes: OSTLU_34203

336. TO1100108
   d-galactose [external] + Na [external] => Na [internal] + d-galactose [internal]
   Genes: OSTLU_34203

337. TI0000108
   d-galactose [internal] => d-galactose [external]
   Genes: OSTLU_3240

338. TO0000108
   d-galactose [external] => d-galactose [internal]
   Genes: OSTLU_3240

339. TI1000108
   d-galactose [internal] + H+ [internal] => d-galactose [external] + H+ [external]
   Genes: OSTLU_34203

340. TO1000108
   d-galactose [external] + H+ [external] => d-galactose [internal] + H+ [internal]
   Genes: OSTLU_34203

341. TI1100186
   D-2-Aminoglutaric acid [internal] + Na [internal] => D-2-Aminoglutaric acid [external] + Na [external]
   Genes: OSTLU_2927

342. TO1100186
   D-2-Aminoglutaric acid [external] + Na [external] => D-2-Aminoglutaric acid [internal] + Na [internal]
   Genes: OSTLU_2927

343. TI1000186
   D-2-Aminoglutaric acid [internal] + H+ [internal] => D-2-Aminoglutaric acid [external] + H+ [external]
   Genes: OSTLU_2927

344. TO1000186
   D-2-Aminoglutaric acid [external] + H+ [external] => D-2-Aminoglutaric acid [internal] + H+ [internal]
   Genes: OSTLU_2927 or OSTLU_43398

345. TZ3101497
   H2O [internal] + Na [internal] + K+ [external] + Adenosine 5'-triphosphate [internal] => K+ [internal] + Na [external] + adenosine 5'-diphosphate [internal] + Phosphoric acid [internal]
   Genes: OSTLU_48492 or OSTLU_29095 or OSTLU_14777 or OSTLU_164

346. TO1100118
   1,4-Butanediamine [external] + Na [external] => Na [internal] + 1,4-Butanediamine [internal]
   Genes: OSTLU_119678

347. TI1100023
   L-Glutamic acid [internal] + Na [internal] => L-Glutamic acid [external] + Na [external]
   Genes: OSTLU_2927

348. TO1000023
   L-Glutamic acid [external] + H+ [external] => L-Glutamic acid [internal] + H+ [internal]
   Genes: OSTLU_2927 or OSTLU_43398

349. TI1000023
   L-Glutamic acid [internal] + H+ [internal] => L-Glutamic acid [external] + H+ [external]
   Genes: OSTLU_2927

350. TO1100023
   L-Glutamic acid [external] + Na [external] => L-Glutamic acid [internal] + Na [internal]
   Genes: OSTLU_2927

351. TI1100709
   beta-D-Galactose [internal] + Na [internal] => Na [external] + beta-D-Galactose [external]
   Genes: OSTLU_34203

352. TO1000709
   beta-D-Galactose [external] + H+ [external] => beta-D-Galactose [internal] + H+ [internal]
   Genes: OSTLU_34203

353. TI1000709
   beta-D-Galactose [internal] + H+ [internal] => beta-D-Galactose [external] + H+ [external]
   Genes: OSTLU_34203

354. TO1100709
   Na [external] + beta-D-Galactose [external] => beta-D-Galactose [internal] + Na [internal]
   Genes: OSTLU_34203

355. TI0000709
   beta-D-Galactose [internal] => beta-D-Galactose [external]
   Genes: OSTLU_3240

356. TO0000709
   beta-D-Galactose [external] => beta-D-Galactose [internal]
   Genes: OSTLU_3240

357. TI1100724
   alpha-d-galactose [internal] + Na [internal] => Na [external] + alpha-d-galactose [external]
   Genes: OSTLU_34203

358. TO1000724
   alpha-d-galactose [external] + H+ [external] => alpha-d-galactose [internal] + H+ [internal]
   Genes: OSTLU_34203

359. TI1000724
   alpha-d-galactose [internal] + H+ [internal] => H+ [external] + alpha-d-galactose [external]
   Genes: OSTLU_34203

360. TO1100724
   Na [external] + alpha-d-galactose [external] => alpha-d-galactose [internal] + Na [internal]
   Genes: OSTLU_34203

361. TI0000724
   alpha-d-galactose [internal] => alpha-d-galactose [external]
   Genes: OSTLU_3240

362. TO0000724
   alpha-d-galactose [external] => alpha-d-galactose [internal]
   Genes: OSTLU_3240

363. TR0000971
   Na [internal] <=> Na [external]
   Genes: OSTLU_28169 or OSTLU_48839 or OSTLU_119566 or OSTLU_7001 or OSTLU_31330

364. TO1100129
   Na [external] + 2-Pyrrolidinecarboxylic acid [external] => Na [internal] + 2-Pyrrolidinecarboxylic acid [internal]
   Genes: OSTLU_33799 or OSTLU_1494

365. TZ2900002
   Na [external] + H+ [internal] <=> Na [internal] + H+ [external]
   Genes: OSTLU_1871 or OSTLU_40732 or OSTLU_2316

366. TZ2900009
   Na [internal] + 2 H+ [external] <=> Na [external] + 2 H+ [internal]
   Genes: OSTLU_4221

367. TO1101459
   Na [external] + glycyl-leucine [external] => Na [internal] + glycyl-leucine [internal]
   Genes: OSTLU_119678

368. TI3000022
   H2O [internal] + Na [internal] + Adenosine 5'-triphosphate [internal] => Na [external] + adenosine 5'-diphosphate [internal] + Phosphoric acid [internal]
   Genes: OSTLU_48492 or OSTLU_14777

369. TO1108085
   Na [external] + Gramicidin S [external] => Na [internal] + Gramicidin S [internal]
   Genes: OSTLU_119678

370. TI3000258
   H2O [internal] + Adenosine 5'-triphosphate [internal] + Gramicidin S [internal] => adenosine 5'-diphosphate [internal] + Phosphoric acid [internal] + Gramicidin S [external]
   Genes: OSTLU_48483 or OSTLU_35503 or OSTLU_49993 or OSTLU_28662

371. TO3001535
   H2O [internal] + Adenosine 5'-triphosphate [internal] + Gramicidin S [external] => Gramicidin S [internal] + adenosine 5'-diphosphate [internal] + Phosphoric acid [internal]
   Genes: OSTLU_48483 or OSTLU_35503 or OSTLU_50812 or OSTLU_49993 or OSTLU_28662

372. TZ3100003
   H2O [internal] + K+ [internal] + Na [external] + Adenosine 5'-triphosphate [internal] => Na [internal] + K+ [external] + adenosine 5'-diphosphate [internal] + Phosphoric acid [internal]
   Genes: OSTLU_48492

373. TO1100185
   D-Arabinose [external] + Na [external] => D-Arabinose [internal] + Na [internal]
   Genes: OSTLU_34203

374. TI0000185
   D-Arabinose [internal] => D-Arabinose [external]
   Genes: OSTLU_3240

375. TO0000185
   D-Arabinose [external] => D-Arabinose [internal]
   Genes: OSTLU_3240

376. TO1000185
   D-Arabinose [external] + H+ [external] => D-Arabinose [internal] + H+ [internal]
   Genes: OSTLU_34203

377. TZ3101342
   H2O [internal] + Na [external] + Adenosine 5'-triphosphate [internal] + H+ [internal] => Na [internal] + adenosine 5'-diphosphate [internal] + Phosphoric acid [internal] + H+ [external]
   Genes: OSTLU_48492 or OSTLU_29095 or OSTLU_14777 or OSTLU_40728 or OSTLU_164

378. TO1100150
   Na [external] + Cyanide [external] => Na [internal] + Cyanide [internal]
   Genes: OSTLU_1343 or OSTLU_39202

379. TZ2900048
   2 Cyanide [internal] + H+ [external] <=> H+ [internal] + 2 Cyanide [external]
   Genes: OSTLU_34455

380. TR0000150
   Cyanide [internal] <=> Cyanide [external]
   Genes: OSTLU_28169 or OSTLU_48839 or OSTLU_119566 or OSTLU_33009 or OSTLU_7001 or OSTLU_31330

381. TO1000150
   Cyanide [external] + H+ [external] => H+ [internal] + Cyanide [internal]
   Genes: OSTLU_1343 or OSTLU_39202

382. TO1100154
   d-xylose [external] + Na [external] => d-xylose [internal] + Na [internal]
   Genes: OSTLU_34203

383. TI0000154
   d-xylose [internal] => d-xylose [external]
   Genes: OSTLU_3240

384. TO0000154
   d-xylose [external] => d-xylose [internal]
   Genes: OSTLU_3240

385. TO1000154
   d-xylose [external] + H+ [external] => d-xylose [internal] + H+ [internal]
   Genes: OSTLU_34203

386. TO1121085
   Na [external] + L-Asp(4-L-Arg) [external] => Na [internal] + L-Asp(4-L-Arg) [internal]
   Genes: OSTLU_119678

387. TI3000242
   H2O [internal] + Adenosine 5'-triphosphate [internal] + L-Asp(4-L-Arg) [internal] => L-Asp(4-L-Arg) [external] + adenosine 5'-diphosphate [internal] + Phosphoric acid [internal]
   Genes: OSTLU_48483 or OSTLU_49993 or OSTLU_28662

388. TO3001804
   H2O [internal] + Adenosine 5'-triphosphate [internal] + L-Asp(4-L-Arg) [external] => adenosine 5'-diphosphate [internal] + Phosphoric acid [internal] + L-Asp(4-L-Arg) [internal]
   Genes: OSTLU_48483 or OSTLU_50812 or OSTLU_49993 or OSTLU_28662

389. TO0000971
   Na [external] => Na [internal]
   Genes: OSTLU_26149

390. TO1101422
   Na [external] + beta-D-Xylose [external] => Na [internal] + beta-D-Xylose [internal]
   Genes: OSTLU_34203

391. TI0001422
   beta-D-Xylose [internal] => beta-D-Xylose [external]
   Genes: OSTLU_3240

392. TO0001422
   beta-D-Xylose [external] => beta-D-Xylose [internal]
   Genes: OSTLU_3240

393. TO1001422
   beta-D-Xylose [external] + H+ [external] => H+ [internal] + beta-D-Xylose [internal]
   Genes: OSTLU_34203

394. TO1102766
   Na [external] + gamma-L-Glutamyl-L-cysteinyl-beta-alanine [external] => Na [internal] + gamma-L-Glutamyl-L-cysteinyl-beta-alanine [internal]
   Genes: OSTLU_119678

395. TI3000241
   H2O [internal] + Adenosine 5'-triphosphate [internal] + gamma-L-Glutamyl-L-cysteinyl-beta-alanine [internal] => adenosine 5'-diphosphate [internal] + Phosphoric acid [internal] + gamma-L-Glutamyl-L-cysteinyl-beta-alanine [external]
   Genes: OSTLU_48483 or OSTLU_49993 or OSTLU_28662

396. TO3001803
   H2O [internal] + Adenosine 5'-triphosphate [internal] + gamma-L-Glutamyl-L-cysteinyl-beta-alanine [external] => gamma-L-Glutamyl-L-cysteinyl-beta-alanine [internal] + adenosine 5'-diphosphate [internal] + Phosphoric acid [internal]
   Genes: OSTLU_48483 or OSTLU_50812 or OSTLU_49993 or OSTLU_28662

397. TO1101414
   Na [external] + Tetrathionic acid [external] => Na [internal] + Tetrathionic acid [internal]
   Genes: OSTLU_1343 or OSTLU_39202

398. TR0001414
   Tetrathionic acid [internal] <=> Tetrathionic acid [external]
   Genes: OSTLU_28169 or OSTLU_48839 or OSTLU_119566 or OSTLU_33009 or OSTLU_7001 or OSTLU_31330

399. TZ2900056
   2 Tetrathionic acid [internal] + H+ [external] <=> H+ [internal] + 2 Tetrathionic acid [external]
   Genes: OSTLU_34455

400. TO1001414
   Tetrathionic acid [external] + H+ [external] => H+ [internal] + Tetrathionic acid [internal]
   Genes: OSTLU_1343 or OSTLU_39202

401. TO1111684
   Na [external] + HX [external] => Na [internal] + HX [internal]
   Genes: OSTLU_1343 or OSTLU_39202

402. TR2011684
   HX [internal] + H+ [external] <=> H+ [internal] + HX [external]
   Genes: OSTLU_16269

403. TR0011684
   HX [internal] <=> HX [external]
   Genes: OSTLU_28169 or OSTLU_48839 or OSTLU_119566 or OSTLU_33009 or OSTLU_7001 or OSTLU_31330

404. TZ2900026
   2 HX [internal] + H+ [external] <=> H+ [internal] + 2 HX [external]
   Genes: OSTLU_34455

405. TO1011684
   H+ [external] + HX [external] => HX [internal] + H+ [internal]
   Genes: OSTLU_1343 or OSTLU_39202

406. TO1100926
   Na [external] + beta-Alanyl-N(pi)-methyl-L-histidine [external] => beta-Alanyl-N(pi)-methyl-L-histidine [internal] + Na [internal]
   Genes: OSTLU_119678

407. TI3000175
   beta-Alanyl-N(pi)-methyl-L-histidine [internal] + H2O [internal] + Adenosine 5'-triphosphate [internal] => adenosine 5'-diphosphate [internal] + Phosphoric acid [internal] + beta-Alanyl-N(pi)-methyl-L-histidine [external]
   Genes: OSTLU_48483 or OSTLU_49993 or OSTLU_28662

408. TO3001740
   H2O [internal] + Adenosine 5'-triphosphate [internal] + beta-Alanyl-N(pi)-methyl-L-histidine [external] => beta-Alanyl-N(pi)-methyl-L-histidine [internal] + adenosine 5'-diphosphate [internal] + Phosphoric acid [internal]
   Genes: OSTLU_48483 or OSTLU_50812 or OSTLU_49993 or OSTLU_28662

409. TO1100966
   Na [external] + bromide [external] => Na [internal] + bromide [internal]
   Genes: OSTLU_1343 or OSTLU_39202

410. TR2000966
   bromide [internal] + H+ [external] <=> H+ [internal] + bromide [external]
   Genes: OSTLU_16269

411. TR0000966
   bromide [internal] <=> bromide [external]
   Genes: OSTLU_28169 or OSTLU_48839 or OSTLU_119566 or OSTLU_33009 or OSTLU_7001 or OSTLU_31330

412. TZ2900046
   2 bromide [internal] + H+ [external] <=> 2 bromide [external] + H+ [internal]
   Genes: OSTLU_34455

413. TO1000966
   bromide [external] + H+ [external] => bromide [internal] + H+ [internal]
   Genes: OSTLU_1343 or OSTLU_39202

414. TO1100098
   Na [external] + choline [external] => Na [internal] + choline [internal]
   Genes: OSTLU_33799 or OSTLU_1494

415. TO1100075
   nitrite [external] + Na [external] => nitrite [internal] + Na [internal]
   Genes: OSTLU_1343 or OSTLU_39202

416. TZ2900036
   2 nitrite [internal] + H+ [external] <=> 2 nitrite [external] + H+ [internal]
   Genes: OSTLU_34455

417. TO0000075
   nitrite [external] => nitrite [internal]
   Genes: OSTLU_26062

418. TR0000075
   nitrite [internal] <=> nitrite [external]
   Genes: OSTLU_28169 or OSTLU_48839 or OSTLU_119566 or OSTLU_33009 or OSTLU_7001 or OSTLU_31330

419. TO1000075
   nitrite [external] + H+ [external] => nitrite [internal] + H+ [internal]
   Genes: OSTLU_1343 or OSTLU_39202

420. TO1100073
   Urea [external] + Na [external] => Urea [internal] + Na [internal]
   Genes: OSTLU_119678

421. TO1100081
   Na [external] + Hydrogen sulfite [external] => Na [internal] + Hydrogen sulfite [internal]
   Genes: OSTLU_1343 or OSTLU_39202

422. TZ2900044
   2 Hydrogen sulfite [internal] + H+ [external] <=> 2 Hydrogen sulfite [external] + H+ [internal]
   Genes: OSTLU_34455

423. TO1000081
   Hydrogen sulfite [external] + H+ [external] => Hydrogen sulfite [internal] + H+ [internal]
   Genes: OSTLU_1343 or OSTLU_39202

424. TR0000081
   Hydrogen sulfite [internal] <=> Hydrogen sulfite [external]
   Genes: OSTLU_28169 or OSTLU_48839 or OSTLU_119566 or OSTLU_33009 or OSTLU_7001 or OSTLU_31330

425. TO1103166
   hypophosphorous acid [external] + Na [external] => Na [internal] + hypophosphorous acid [internal]
   Genes: OSTLU_1343 or OSTLU_39202

426. TZ2900045
   2 hypophosphorous acid [internal] + H+ [external] <=> 2 hypophosphorous acid [external] + H+ [internal]
   Genes: OSTLU_34455

427. TR0003166
   hypophosphorous acid [internal] <=> hypophosphorous acid [external]
   Genes: OSTLU_28169 or OSTLU_48839 or OSTLU_119566 or OSTLU_33009 or OSTLU_7001 or OSTLU_31330

428. TO1003166
   hypophosphorous acid [external] + H+ [external] => H+ [internal] + hypophosphorous acid [internal]
   Genes: OSTLU_1343 or OSTLU_39202

429. TO1108845
   Na [external] + Thiostrepton [external] => Na [internal] + Thiostrepton [internal]
   Genes: OSTLU_119678

430. TI3000236
   H2O [internal] + Adenosine 5'-triphosphate [internal] + Thiostrepton [internal] => adenosine 5'-diphosphate [internal] + Phosphoric acid [internal] + Thiostrepton [external]
   Genes: OSTLU_48483 or OSTLU_35503 or OSTLU_49993 or OSTLU_28662

431. TO3001681
   H2O [internal] + Adenosine 5'-triphosphate [internal] + Thiostrepton [external] => adenosine 5'-diphosphate [internal] + Phosphoric acid [internal] + Thiostrepton [internal]
   Genes: OSTLU_48483 or OSTLU_35503 or OSTLU_50812 or OSTLU_49993 or OSTLU_28662

432. TO1100268
   Na [external] + Thiosulfate [external] => Na [internal] + Thiosulfate [internal]
   Genes: OSTLU_1343 or OSTLU_39202

433. TR2900065
   succinate [internal] + Thiosulfate [external] <=> succinate [external] + Thiosulfate [internal]
   Genes: OSTLU_16269 or OSTLU_14154

Subsystem: Transport